Gut microbiome atlas model msp_0630: Glyoxylate and dicarboxylate metabolism
Organism: [Eubacterium] sp. CAG:161 (metagenomic species pangenome msp_0630)
7 reactions.
The model file names no subsystems; reactions are grouped by the subsystem or pathway that their identifiers have in BiGG, VMH, KEGG or MetaCyc, so a group may be only a fragment of its pathway.

1. glycine synthase (rxn00908), EC 2.1.2.10
   NAD + Glycine + Tetrahydrofolate <-> NADH + CO2 + NH3 + 5-10-Methylenetetrahydrofolate  (cytosol)

2. glycolaldehyde:NAD+ oxidoreductase (rxn00979), EC 1.2.1.21
   H2O + NAD + Glycolaldehyde -> NADH + 2 H+ + Glycolate  (cytosol)

3. (S)-2-Hydroxy-acid:oxygen 2-oxidoreductase (rxn00333), EC 1.1.3.15
   O2 + Glycolate -> H2O2 + Glyoxalate  (cytosol)

4. Glycolate:NADP+ oxidoreductase (rxn00324), EC 1.1.1.79, 1.1.1.26
   NADPH + Glyoxalate + H+ -> NADP + Glycolate  (cytosol)

5. Glycolate:NAD+ oxidoreductase (rxn00512), EC 1.1.1.26, 1.1.1.29
   NADH + Glyoxalate + H+ -> NAD + Glycolate  (cytosol)

6. 2-Phosphoglycolate phosphohydrolase (rxn00980), EC 3.1.3.18
   H2O + 2-Phosphoglycolate -> Phosphate + H+ + Glycolate  (cytosol)

7. L-Glutamate:ferredoxin oxidoreductase (transaminating) (rxn12822), EC 1.4.7.1
   2-Oxoglutarate + L-Glutamine + 2 H+ + 2 Reducedferredoxin -> 2 L-Glutamate + 2 Oxidizedferredoxin  (cytosol)